Organism: Escherichia coli (strain SMS-3-5 / SECEC)
Category: Metabolite Pathway / Metabolic
Propagated by homology from SMP0641508

Description
Phospholipids are membrane components in E. coli. The major phospholipids of E. coli are phosphatidylethanolamine, phosphatidylglycerol, and cardiolipin. All phospholipids contain sn-glycerol-3-phosphate esterified with fatty acids at the sn-1 and sn-2 positions. The reaction starts from a glycerone phosphate (dihydroxyacetone phosphate) produced in glycolysis. The glycerone phosphate is transformed into an sn-glycerol 3-phosphate (glycerol 3 phosphate) by NADPH-driven glycerol-3-phosphate dehydrogenase. sn-Glycerol 3-phosphate is transformed to a 1-acyl-sn-glycerol 3-phosphate (lysophosphatidic acid). This can be achieved by an sn-glycerol-3-phosphate acyltransferase that interacts either with a long-chain acyl-CoA or with an acyl-[acp]. The 1-acyl-sn-glycerol 3-phosphate is transformed into a 1,2-diacyl-sn-glycerol 3-phosphate (phosphatidic acid) through a 1-acylglycerol-3-phosphate O-acyltransferase. This compound is then converted into a CPD-diacylglycerol through a CTP phosphatidate cytididyltransferase. CPD-diacylglycerol can be transformed either into an L-1-phosphatidylserine or an L-1-phosphatidylglycerol-phosphate through a phosphatidylserine synthase or a phosphatidylglycerophosphate synthase, respectively. The L-1-phosphatidylserine transforms into L-1-phosphatidylethanolamine through a phosphatidylserine decarboxylase. On the other hand, L-1-phosphatidylglycerol-phosphate gets transformed into an L-1-phosphatidyl-glycerol through a phosphatidylglycerophosphatase. These 2 products combine to produce a cardiolipin and an ethanolamine. The L-1 phosphatidyl-glycerol can also interact with cardiolipin synthase resulting in a glycerol and a cardiolipin.

References
PMID 18708504

Pathway: Cardiolipin Biosynthesis CL(17:0cycw7/15:0cycw5/17:0cycw7/14:0) (SMP0669422)